One subsystem of 1590.4735 (emmamglass/ProbioticsAndWomensHealth), a genome-scale metabolic model of Lactiplantibacillus plantarum: 3 reactions and 9 genes.
The model file names no subsystems; reactions are grouped by the subsystem or pathway that their identifiers have in BiGG, VMH, KEGG or MetaCyc, so a group may be only a fragment of its pathway.
Identifiers like lpx:ASU28_14005 are KEGG genes, often of other species, which seem to stand in for this genome's matching genes.

- Q + Succinate <-> QH2 + Fumarate in the cytosol. Complex_II (EC 1.3.5.1), encoded by lpx:ASU28_14005 or lpd:AYR62_15150 or lps:LPST_C2575 or crn:CAR_c23730 or fpra:CG447_11730 or lpl:lp_3491 or lpj:JDM1_0918.
- L-Malate <-> H2O + Fumarate in the cytosol. Fumarate Hydratase (EC 4.2.1.2), encoded by lpl:lp_1112.
- ATP + Pyruvate + H2CO3 -> ADP + Phosphate + Oxaloacetate + H+ in the cytosol. Pyruvic Carboxylase (EC 6.4.1.1), encoded by lpl:lp_2136.

Subsystem: Citrate cycle (TCA cycle)